Path2Models BMID000000142308: Methane metabolism
Organism: Streptococcus pneumoniae serotype 14 (strain INV200)
13 reactions and 17 genes.
The model assigns no subsystems; reactions are grouped by the KEGG pathway of their KEGG reaction, so a group may be only a fragment of its pathway. Arrows are two-way because the pipeline did not curate directions.

- D-fructofuranose 1,6-bisphosphate(4-) <=> D-glyceraldehyde 3-phosphate + glycerone phosphate in the intracellular. D-fructose-1,6-bisphosphate D-glyceraldehyde-3-phosphate-lyase (glycerone-phosphate-forming) (EC 4.1.2.13), encoded by SPNINV200_05330.
- 3-phospho-D-glycerate <=> 2-phospho-D-glycerate in the intracellular. 2-Phospho-D-glycerate 2,3-phosphomutase (EC 5.4.2.1, 5.4.2.4), encoded by SPNINV200_02210 or SPNINV200_09040 or SPNINV200_14800.
- H2O + phosphoenolpyruvate <=> 2-phospho-D-glycerate in the intracellular. 2-phospho-D-glycerate hydro-lyase (phosphoenolpyruvate-forming) (EC 4.2.1.11), encoded by SPNINV200_10800.
- H(+) + D-fructofuranose 1,6-bisphosphate(4-) + ADP <=> ATP + beta-D-fructofuranose 6-phosphate(2-) in the intracellular. ATP:D-fructose-6-phosphate 1-phosphotransferase (EC 2.7.1.11), encoded by SPNINV200_08200.
- H2O + D-fructofuranose 1,6-bisphosphate(4-) <=> beta-D-fructofuranose 6-phosphate(2-) + phosphate in the intracellular. D-Fructose-1,6-bisphosphate 1-phosphohydrolase (EC 3.1.3.11), encoded by SPNINV200_08200.
- CoA + acetyl phosphate(2-) <=> acetyl-CoA(4-) + phosphate in the intracellular. acetyl-CoA:phosphate acetyltransferase (EC 2.3.1.8), encoded by SPNINV200_11050.
- H(+) + CO(2) + reduced ferredoxin + acetyl-CoA(4-) <=> CoA + oxidized ferredoxin + pyruvate in the intracellular. pyruvate:ferredoxin 2-oxidoreductase (CoA-acetylating) (EC 1.2.7.-, 1.2.7.1), encoded by SPNINV200_02340 or SPNINV200_04200 or SPNINV200_10620 or SPNINV200_10630 or SPNINV200_10640 or SPNINV200_10650.
- H2O + pyruvate + ATP <=> 2 H(+) + AMP + phosphoenolpyruvate + phosphate in the intracellular. ATP:pyruvate,water phosphotransferase (EC 2.7.9.2), encoded by SPNINV200_08210.
- H(+) + oxaloacetate + phosphate <=> CO(2) + H2O + phosphoenolpyruvate in the intracellular. phosphate:oxaloacetate carboxy-lyase (adding phosphate;phosphoenolpyruvate-forming) (EC 4.1.1.31), encoded by SPNINV200_11370.
- acetyl phosphate(2-) + ADP <=> acetate + ATP in the intracellular. ATP:acetate phosphotransferase (EC 2.7.2.1, 2.7.2.15), encoded by SPNINV200_18570.
- (6R)-5,10-methylenetetrahydrofolate + H2O + glycine <=> L-serine + (6S)-5,6,7,8-tetrahydrofolate in the intracellular. 5,10-Methylenetetrahydrofolate:glycine hydroxymethyltransferase (EC 2.1.2.1), encoded by SPNINV200_09430.
- H2O + glycine + 5,10-methylenetetrahydromethanopterin(3-) <=> L-serine + 5,6,7,8-tetrahydromethanopterin(3-) in the intracellular. 5,10-methylenetetrahydromethanopterin:glycine hydroxymethyltransferase (EC 2.1.2.-, 2.1.2.1), encoded by SPNINV200_09430.
- L-serine + glyoxylate <=> glycine + 3-hydroxypyruvate in the intracellular. L-Serine:glyoxylate aminotransferase (EC 2.6.1.45), encoded by SPNINV200_09430.